Lipoic acid metabolism - Staphylococcus aureus subsp. aureus FDAARGOS_5
KEGG pathway sauf00785
Organism: Staphylococcus aureus subsp. aureus FDAARGOS_5 (Prokaryotes > Bacteria > Bacilli > Staphylococcus)
Derived from the reference map by orthology, which does not show that the pathway is active here.
Class: Metabolism > Metabolism of cofactors and vitamins

## Pyruvate oxidation, pyruvate => acetyl-CoA (module M00307, complete in this genome)
Step 1: Pyruvate + Thiamin diphosphate => 2-(alpha-Hydroxyethyl)thiamine diphosphate. Pyruvate + Thiamin diphosphate <=> 2-(alpha-Hydroxyethyl)thiamine diphosphate + CO2 (R00014, EC 1.2.4.1). Catalysed by pyruvate dehydrogenase E1 component subunit alpha: pdhA (X998_1091); pyruvate dehydrogenase E1 component subunit beta: X998_1092.
Step 2: 2-(alpha-Hydroxyethyl)thiamine diphosphate + Enzyme N6-(lipoyl)lysine <=> [Dihydrolipoyllysine-residue acetyltransferase] S-acetyldihydrolipoyllysine + Thiamin diphosphate (R03270, EC 1.2.4.1). Catalysed by pyruvate dehydrogenase E1 component subunit alpha: pdhA; pyruvate dehydrogenase E1 component subunit beta: X998_1092.
Step 3: [Dihydrolipoyllysine-residue acetyltransferase] S-acetyldihydrolipoyllysine => Acetyl-CoA + Enzyme N6-(dihydrolipoyl)lysine. Acetyl-CoA + Enzyme N6-(dihydrolipoyl)lysine <=> CoA + [Dihydrolipoyllysine-residue acetyltransferase] S-acetyldihydrolipoyllysine (R02569, EC 2.3.1.12). Catalysed by pyruvate dehydrogenase E2 component (dihydrolipoyllysine-residue acetyltransferase): X998_1093.
- Alternative to steps 1-3: Pyruvate => Acetyl-CoA. Pyruvate + CoA + NAD+ <=> Acetyl-CoA + CO2 + NADH + H+ (R00209, EC 1.2.1.104). Catalysed by pyruvate dehydrogenase E1 component subunit alpha: pdhA; pyruvate dehydrogenase E1 component subunit beta: X998_1092; dihydrolipoyl dehydrogenase: lpdA (X998_1094), lpdA (X998_1530); pyruvate dehydrogenase E2 component (dihydrolipoyllysine-residue acetyltransferase): X998_1093.
Step 4: Enzyme N6-(dihydrolipoyl)lysine <=> Enzyme N6-(lipoyl)lysine. Enzyme N6-(dihydrolipoyl)lysine + NAD+ <=> Enzyme N6-(lipoyl)lysine + NADH + H+ (R07618, EC 1.8.1.4). Catalysed by dihydrolipoyl dehydrogenase: lpdA.

## Glycine cleavage system (module M00621, complete in this genome)
Step 1: Glycine + Lipoylprotein <=> [Protein]-S8-aminomethyldihydrolipoyllysine + CO2 (R03425, EC 1.4.4.2). Catalysed by glycine cleavage system P protein (glycine dehydrogenase) subunit 1: X998_1562; glycine cleavage system P protein (glycine dehydrogenase) subunit 2: X998_1561.
Step 2: [Protein]-S8-aminomethyldihydrolipoyllysine + Tetrahydrofolate <=> Dihydrolipoylprotein + 5,10-Methylenetetrahydrofolate + Ammonia (R04125, EC 2.1.2.10). Catalysed by glycine cleavage system T protein (aminomethyltransferase): gcvT (X998_1563).
Step 3: Dihydrolipoylprotein <=> Lipoylprotein. Dihydrolipoylprotein + NAD+ <=> Lipoylprotein + NADH + H+ (R03815, EC 1.8.1.4). Catalysed by dihydrolipoyl dehydrogenase: lpdA.
Step 4: From the substrate of step 2: Glycine + Tetrahydrofolate => Ammonia + 5,10-Methylenetetrahydrofolate. Glycine + Tetrahydrofolate + NAD+ <=> 5,10-Methylenetetrahydrofolate + Ammonia + CO2 + NADH + H+ (R01221, EC 1.4.1.27). Catalysed by glycine cleavage system P protein (glycine dehydrogenase) subunit 1: X998_1562; glycine cleavage system P protein (glycine dehydrogenase) subunit 2: X998_1561; dihydrolipoyl dehydrogenase: lpdA; glycine cleavage system T protein (aminomethyltransferase): gcvT; glycine cleavage system H protein: gcvH (X998_0856).

## Lipoic acid biosynthesis, animals and bacteria, octanoyl-ACP => dihydrolipoyl-H => dihydrolipoyl-E2 (module M00883, complete in this genome)
Step 1: Octanoyl-[acp] => [Glycine cleavage system H]-N6-octanoyl-L-lysine. Octanoyl-[acp] + Glycine cleavage system H <=> [Glycine cleavage system H]-N6-octanoyl-L-lysine + Acyl-carrier protein (R12428, EC 2.3.1.181). Catalysed by lipoyl(octanoyl) transferase: X998_1559.
Step 2: [Glycine cleavage system H]-N6-octanoyl-L-lysine => Dihydrolipoylprotein. [Glycine cleavage system H]-N6-octanoyl-L-lysine + [Fe-S] cluster scaffold protein carrying a [4Fe-4S]2+ cluster + 2 S-Adenosyl-L-methionine + 2 Reduced [2Fe-2S] ferredoxin + 8 H+ <=> Dihydrolipoylprotein + [Fe-S] cluster scaffold protein + 2 Hydrogen sulfide + 4 Fe2+ + 2 L-Methionine + 2 5'-Deoxyadenosine + 2 Oxidized [2Fe-2S] ferredoxin (R12424, EC 2.8.1.8). Catalysed by lipoyl synthase: lipA (X998_0903).
Step 3: Dihydrolipoylprotein => Enzyme N6-(dihydrolipoyl)lysine. Dihydrolipoylprotein + Lipoyl-carrier protein E2 <=> Glycine cleavage system H + Enzyme N6-(dihydrolipoyl)lysine (R12432, EC 2.3.1.204). Catalysed by lipoyl-[GcvH]:protein N-lipoyltransferase: X998_0630.

## Further reactions
- [Lipoyl-carrier protein E2]-N6-octanoyl-L-lysine => Enzyme N6-(dihydrolipoyl)lysine. [Lipoyl-carrier protein E2]-N6-octanoyl-L-lysine + [Fe-S] cluster scaffold protein carrying a [4Fe-4S]2+ cluster + 2 S-Adenosyl-L-methionine + 2 Reduced [2Fe-2S] ferredoxin + 8 H+ <=> Enzyme N6-(dihydrolipoyl)lysine + [Fe-S] cluster scaffold protein + 2 Hydrogen sulfide + 4 Fe2+ + 2 L-Methionine + 2 5'-Deoxyadenosine + 2 Oxidized [2Fe-2S] ferredoxin (R12423, EC 2.8.1.8). Catalysed by lipoyl synthase: lipA.
- Links Enzyme N6-(dihydrolipoyl)lysine + 2-Methylpropanoyl-CoA and [Dihydrolipoyllysine-residue (2-methylpropanoyl)transferase] S-(2-methylpropanoyl)dihydrolipoyllysine. 2-Methylpropanoyl-CoA + Enzyme N6-(dihydrolipoyl)lysine <=> CoA + [Dihydrolipoyllysine-residue (2-methylpropanoyl)transferase] S-(2-methylpropanoyl)dihydrolipoyllysine (R02662, EC 2.3.1.168). Catalysed by 2-oxoisovalerate dehydrogenase E2 component (dihydrolipoyl transacylase): X998_1527.
- Links Enzyme N6-(dihydrolipoyl)lysine + (S)-2-Methylbutanoyl-CoA and [Dihydrolipoyllysine-residue (2-methylpropanoyl)transferase] S-(2-methylbutanoyl)dihydrolipoyllysine. (S)-2-Methylbutanoyl-CoA + Enzyme N6-(dihydrolipoyl)lysine <=> CoA + [Dihydrolipoyllysine-residue (2-methylpropanoyl)transferase] S-(2-methylbutanoyl)dihydrolipoyllysine (R03174, EC 2.3.1.168). Catalysed by 2-oxoisovalerate dehydrogenase E2 component (dihydrolipoyl transacylase): X998_1527.
- Links Enzyme N6-(dihydrolipoyl)lysine + 3-Methylbutanoyl-CoA and [Dihydrolipoyllysine-residue (2-methylpropanoyl)transferase] S-(3-methylbutanoyl)dihydrolipoyllysine. 3-Methylbutanoyl-CoA + Enzyme N6-(dihydrolipoyl)lysine <=> CoA + [Dihydrolipoyllysine-residue (2-methylpropanoyl)transferase] S-(3-methylbutanoyl)dihydrolipoyllysine (R04097, EC 2.3.1.168). Catalysed by 2-oxoisovalerate dehydrogenase E2 component (dihydrolipoyl transacylase): X998_1527.
- 2-Oxoglutarate + Thiamin diphosphate => 3-Carboxy-1-hydroxypropyl-ThPP. 2-Oxoglutarate + Thiamin diphosphate <=> 3-Carboxy-1-hydroxypropyl-ThPP + CO2 (R00621, EC 1.2.4.2). Catalysed by 2-oxoglutarate dehydrogenase E1 component: X998_1422.
- 3-Carboxy-1-hydroxypropyl-ThPP + Enzyme N6-(lipoyl)lysine <=> [Dihydrolipoyllysine-residue succinyltransferase] S-succinyldihydrolipoyllysine + Thiamin diphosphate (R03316, EC 1.2.4.2). Catalysed by 2-oxoglutarate dehydrogenase E1 component: X998_1422.
- Links Thiamin diphosphate + 3-Methyl-2-oxobutanoic acid and 2-Methyl-1-hydroxypropyl-ThPP. 3-Methyl-2-oxobutanoic acid + Thiamin diphosphate <=> 2-Methyl-1-hydroxypropyl-ThPP + CO2 (R07599, EC 1.2.4.4). Catalysed by 2-oxoisovalerate dehydrogenase E1 component subunit alpha: X998_1529; 2-oxoisovalerate dehydrogenase E1 component subunit beta: X998_1528.
- Links 2-Methyl-1-hydroxypropyl-ThPP + Enzyme N6-(lipoyl)lysine and Thiamin diphosphate + [Dihydrolipoyllysine-residue (2-methylpropanoyl)transferase] S-(2-methylpropanoyl)dihydrolipoyllysine. 2-Methyl-1-hydroxypropyl-ThPP + Enzyme N6-(lipoyl)lysine <=> [Dihydrolipoyllysine-residue (2-methylpropanoyl)transferase] S-(2-methylpropanoyl)dihydrolipoyllysine + Thiamin diphosphate (R07600, EC 1.2.4.4). Catalysed by 2-oxoisovalerate dehydrogenase E1 component subunit alpha: X998_1529; 2-oxoisovalerate dehydrogenase E1 component subunit beta: X998_1528.
- Links Thiamin diphosphate + 4-Methyl-2-oxopentanoate and 3-Methyl-1-hydroxybutyl-ThPP. 4-Methyl-2-oxopentanoate + Thiamin diphosphate <=> 3-Methyl-1-hydroxybutyl-ThPP + CO2 (R07601, EC 1.2.4.4). Catalysed by 2-oxoisovalerate dehydrogenase E1 component subunit alpha: X998_1529; 2-oxoisovalerate dehydrogenase E1 component subunit beta: X998_1528.
- Links 3-Methyl-1-hydroxybutyl-ThPP + Enzyme N6-(lipoyl)lysine and Thiamin diphosphate + [Dihydrolipoyllysine-residue (2-methylpropanoyl)transferase] S-(3-methylbutanoyl)dihydrolipoyllysine. 3-Methyl-1-hydroxybutyl-ThPP + Enzyme N6-(lipoyl)lysine <=> [Dihydrolipoyllysine-residue (2-methylpropanoyl)transferase] S-(3-methylbutanoyl)dihydrolipoyllysine + Thiamin diphosphate (R07602, EC 1.2.4.4). Catalysed by 2-oxoisovalerate dehydrogenase E1 component subunit alpha: X998_1529; 2-oxoisovalerate dehydrogenase E1 component subunit beta: X998_1528.
- Links Thiamin diphosphate + (S)-3-Methyl-2-oxopentanoic acid and 2-Methyl-1-hydroxybutyl-ThPP. (S)-3-Methyl-2-oxopentanoic acid + Thiamin diphosphate <=> 2-Methyl-1-hydroxybutyl-ThPP + CO2 (R07603, EC 1.2.4.4). Catalysed by 2-oxoisovalerate dehydrogenase E1 component subunit alpha: X998_1529; 2-oxoisovalerate dehydrogenase E1 component subunit beta: X998_1528.
- Links 2-Methyl-1-hydroxybutyl-ThPP + Enzyme N6-(lipoyl)lysine and Thiamin diphosphate + [Dihydrolipoyllysine-residue (2-methylpropanoyl)transferase] S-(2-methylbutanoyl)dihydrolipoyllysine. 2-Methyl-1-hydroxybutyl-ThPP + Enzyme N6-(lipoyl)lysine <=> [Dihydrolipoyllysine-residue (2-methylpropanoyl)transferase] S-(2-methylbutanoyl)dihydrolipoyllysine + Thiamin diphosphate (R07604, EC 1.2.4.4). Catalysed by 2-oxoisovalerate dehydrogenase E1 component subunit alpha: X998_1529; 2-oxoisovalerate dehydrogenase E1 component subunit beta: X998_1528.
- [Dihydrolipoyllysine-residue succinyltransferase] S-glutaryldihydrolipoyllysine => Enzyme N6-(dihydrolipoyl)lysine + Glutaryl-CoA. Glutaryl-CoA + Enzyme N6-(dihydrolipoyl)lysine <=> CoA + [Dihydrolipoyllysine-residue succinyltransferase] S-glutaryldihydrolipoyllysine (R02571, EC 2.3.1.61). Catalysed by 2-oxoglutarate dehydrogenase E2 component (dihydrolipoamide succinyltransferase): sucB (X998_1421).
- [Dihydrolipoyllysine-residue succinyltransferase] S-succinyldihydrolipoyllysine => Succinyl-CoA + Enzyme N6-(dihydrolipoyl)lysine. Succinyl-CoA + Enzyme N6-(dihydrolipoyl)lysine <=> CoA + [Dihydrolipoyllysine-residue succinyltransferase] S-succinyldihydrolipoyllysine (R02570, EC 2.3.1.61). Catalysed by 2-oxoglutarate dehydrogenase E2 component (dihydrolipoamide succinyltransferase): sucB.
- (R)-Lipoate => Lipoyl-AMP. ATP + (R)-Lipoate <=> Diphosphate + Lipoyl-AMP (R07770, EC 6.3.1.20). Catalysed by lipoate---protein ligase: X998_0384, X998_1027.
- Octanoic acid => [Lipoyl-carrier protein E2]-N6-octanoyl-L-lysine. ATP + Octanoic acid + Lipoyl-carrier protein E2 <=> [Lipoyl-carrier protein E2]-N6-octanoyl-L-lysine + AMP + Diphosphate (R12429, EC 6.3.1.20). Catalysed by lipoate---protein ligase: X998_0384, X998_1027.
- (R)-Lipoate => Lipoylprotein. ATP + (R)-Lipoate + Glycine cleavage system H <=> Lipoylprotein + AMP + Diphosphate (R12433, EC 6.3.1.20). Catalysed by lipoate---protein ligase: X998_0384, X998_1027.
- Dihydrolipoate => Dihydrolipoyl-AMP. ATP + Dihydrolipoate <=> Dihydrolipoyl-AMP + Diphosphate (R12434). Catalysed by lipoate---protein ligase: X998_0384, X998_1027.
- (R)-Lipoate => Enzyme N6-(lipoyl)lysine. ATP + (R)-Lipoate + Lipoyl-carrier protein E2 <=> Enzyme N6-(lipoyl)lysine + AMP + Diphosphate (R12449, EC 6.3.1.20). Catalysed by lipoate---protein ligase: X998_0384, X998_1027.

## Modules complete in this genome
- Glycine cleavage system (M00621)
- Pyruvate oxidation, pyruvate => acetyl-CoA (M00307)
- Lipoic acid biosynthesis, animals and bacteria, octanoyl-ACP => dihydrolipoyl-H => dihydrolipoyl-E2 (M00883)
